# De Novo Triacylglycerol Biosynthesis TG(8:0/a-21:0/i-13:0) (SMP0110265, PW111308)

Organism: Bos taurus
Category: Metabolic

## Summary
A triglyceride (TG, triacylglycerol, TAG, or triacylglyceride) is an ester derived from glycerol and three fatty acids. Triglycerides are the main constituents of body fat in humans and other animals, as well as vegetable fat. They are also present in the blood to enable the bidirectional transference of adipose fat and blood glucose from the liver, and are a major component of human skin oils (Wikipedia). De novo biosynthesis of triglycerides is also known as the phosphatidic acid pathway, and it is mainly associated with the liver and adipose tissue. All membrane-localized enzymes are coloured dark green in the image. First, dihydroxyacetone phosphate (or glycerone phosphate) from glycolysis is used by the cytosolic enzyme glycerol-3-phosphate dehydrogenase [NAD(+)] to synthesize sn-glycerol 3-phosphate. Second, the mitochondrial outer membrane enzyme glycerol-3-phosphate acyltransferase esterifies an acyl-group to the sn-1 position of sn-glycerol 3-phosphate to form 1-acyl-sn-glycerol 3-phosphate (lysophosphatidic acid or LPA). The next three steps are localized to the endoplasmic reticulum membrane. The enzyme 1-acyl-sn-glycerol-3-phosphate acyltransferase converts LPA into phosphatidic acid (1,2-diacyl-sn-glycerol 3-phosphate) by esterifying an acyl-group to the sn-2 position of the glycerol backbone. Next, magnesium-dependent phosphatidate phosphatase catalyzes the conversion of phosphatidic acid into diacylglycerol. Last, the enzyme diacylglycerol O-acyltransferase synthesizes triacylglycerol from diacylglycerol and a fatty acyl-CoA.

## Reactions
1. NADH + Dihydroxyacetone phosphate + Hydrogen Ion => NAD + Glycerol 3-phosphate; enzyme: Glycerol-3-phosphate dehydrogenase [NAD(+)], cytoplasmic (GPD1)
2. Octanoyl-CoA + Glycerol 3-phosphate => Coenzyme A + LPA(8:0/0:0); enzyme: Dihydroxyacetone phosphate acyltransferase (GNPAT)
3. Transport: LPA(8:0/0:0) [Mitochondrial Outer Membrane] => LPA(8:0/0:0) [Endoplasmic Reticulum Membrane]
4. LPA(8:0/0:0) + Anteisoheneicosanoyl-CoA => Coenzyme A + PA(8:0/a-21:0); enzyme: 1-acyl-sn-glycerol-3-phosphate acyltransferase alpha (AGPAT1)
5. Water + PA(8:0/a-21:0) => DG(8:0/a-21:0/0:0) + Phosphate; enzyme: Lipin 1 (LPIN1)
6. DG(8:0/a-21:0/0:0) + Isotridecanoyl-CoA => Coenzyme A + TG(8:0/a-21:0/i-13:0); enzyme: Diacylglycerol O-acyltransferase 1 (DGAT1)

## Linked pathways
Glycolysis via Dihydroxyacetone phosphate

## Proteins
Glycerol-3-phosphate dehydrogenase [NAD(+)], cytoplasmic (GPD1, Q5EA88); Dihydroxyacetone phosphate acyltransferase (GNPAT, A4IF87); Lipin 1 (LPIN1, E1BPE8); Diacylglycerol O-acyltransferase 1 (DGAT1, Q8MK44); 1-acyl-sn-glycerol-3-phosphate acyltransferase alpha (AGPAT1, Q95JH2)

## Metabolites
Anteisoheneicosanoyl-CoA; Coenzyme A; DG(8:0/a-21:0/0:0); Dihydroxyacetone phosphate; Glycerol 3-phosphate; Hydrogen Ion; Isotridecanoyl-CoA; LPA(8:0/0:0); NAD; NADH; Octanoyl-CoA; PA(8:0/a-21:0); Phosphate; TG(8:0/a-21:0/i-13:0); Water